Pathway: Biotin metabolism - Rickettsia rickettsii R
KEGG pathway rrr00780
Organism: Rickettsia rickettsii R (Prokaryotes > Bacteria > Alphaproteobacteria > Rickettsia)
Derived from the reference map by orthology, which does not show that the pathway is active here.
Class: Metabolism > Metabolism of cofactors and vitamins

Pimeloyl-ACP biosynthesis, BioC-BioH pathway, malonyl-ACP => pimeloyl-ACP (module M00572, partly present)
(1) Malonyl-[acyl-carrier protein] => Malonyl-[acp] methyl ester. Reaction R09543. No gene is listed for this step.
(2) Malonyl-[acp] methyl ester => 3-Ketoglutaryl-[acp] methyl ester. Malonyl-[acp] methyl ester + Malonyl-[acyl-carrier protein] <=> 3-Ketoglutaryl-[acp] methyl ester + CO2 + Acyl-carrier protein (R10115, EC 2.3.1.179). Catalysed by 3-oxoacyl-[acyl-carrier-protein] synthase II: RRR_06070.
(3) 3-Ketoglutaryl-[acp] methyl ester => 3-Hydroxyglutaryl-[acp] methyl ester. 3-Ketoglutaryl-[acp] methyl ester + NADPH + H+ <=> 3-Hydroxyglutaryl-[acp] methyl ester + NADP+ (R10116, EC 1.1.1.100). Catalysed by 3-oxoacyl-[acyl-carrier protein] reductase: RRR_06060.
(4) 3-Hydroxyglutaryl-[acp] methyl ester => Enoylglutaryl-[acp] methyl ester. 3-Hydroxyglutaryl-[acp] methyl ester <=> Enoylglutaryl-[acp] methyl ester + H2O (R10117, EC 4.2.1.59). Catalysed by 3-hydroxyacyl-[acyl-carrier-protein] dehydratase: RRR_00040.
(5) Enoylglutaryl-[acp] methyl ester => Glutaryl-[acp] methyl ester. Enoylglutaryl-[acp] methyl ester + NADPH + H+ <=> Glutaryl-[acp] methyl ester + NADP+ (R10118, EC 1.3.1.10). Catalysed by enoyl-[acyl-carrier protein] reductase I: RRR_02640.
(6) Glutaryl-[acp] methyl ester => 3-Ketopimeloyl-[acp] methyl ester. Glutaryl-[acp] methyl ester + Malonyl-[acyl-carrier protein] <=> 3-Ketopimeloyl-[acp] methyl ester + CO2 + Acyl-carrier protein (R10119, EC 2.3.1.179). Catalysed by 3-oxoacyl-[acyl-carrier-protein] synthase II: RRR_06070.
(7) 3-Ketopimeloyl-[acp] methyl ester => 3-Hydroxypimeloyl-[acp] methyl ester. 3-Ketopimeloyl-[acp] methyl ester + NADPH + H+ <=> 3-Hydroxypimeloyl-[acp] methyl ester + NADP+ (R10120, EC 1.1.1.100). Catalysed by 3-oxoacyl-[acyl-carrier protein] reductase: RRR_06060.
(8) 3-Hydroxypimeloyl-[acp] methyl ester => Enoylpimeloyl-[acp] methyl ester. 3-Hydroxypimeloyl-[acp] methyl ester <=> Enoylpimeloyl-[acp] methyl ester + H2O (R10121, EC 4.2.1.59). Catalysed by 3-hydroxyacyl-[acyl-carrier-protein] dehydratase: RRR_00040.
(9) Enoylpimeloyl-[acp] methyl ester => Pimeloyl-[acyl-carrier protein] methyl ester. Enoylpimeloyl-[acp] methyl ester + NADPH + H+ <=> Pimeloyl-[acyl-carrier protein] methyl ester + NADP+ (R10122, EC 1.3.1.10). Catalysed by enoyl-[acyl-carrier protein] reductase I: RRR_02640.
(10) Pimeloyl-[acyl-carrier protein] methyl ester => Pimeloyl-[acyl-carrier protein]. Reaction R09725. No gene is listed for this step.

Further reactions
  Biotin => Biotinyl-5'-AMP. ATP + Biotin <=> Diphosphate + Biotinyl-5'-AMP (R01074, EC 6.3.4.15). Catalysed by BirA family transcriptional regulator, biotin operon repressor / biotin---[acetyl-CoA-carboxylase] ligase: RRR_03655.
  Biotinyl-5'-AMP => Holo-[carboxylase]. Biotinyl-5'-AMP + Apo-[carboxylase] <=> AMP + Holo-[carboxylase] (R05145, EC 6.3.4.15). Catalysed by BirA family transcriptional regulator, biotin operon repressor / biotin---[acetyl-CoA-carboxylase] ligase: RRR_03655.
